Pathway: Glyoxylate and dicarboxylate metabolism - Acinetobacter sp. A1-4-2
KEGG pathway acaz00630
Organism: Acinetobacter sp. A1-4-2 (Prokaryotes > Bacteria > other Gammaproteobacteria > Acinetobacter)
Derived from the reference map by orthology, which does not show that the pathway is active here.
Only part of this genome's gene assignments is listed here.
Class: Metabolism > Carbohydrate metabolism

[Reactions]
- Acetyl-CoA => Acetoacetyl-CoA. 2 Acetyl-CoA <=> CoA + Acetoacetyl-CoA (R00238, EC 2.3.1.9). Catalysed by acetyl-CoA C-acetyltransferase: ABJ384_07405.
- Hydrogen peroxide => Oxygen. 2 Hydrogen peroxide <=> Oxygen + 2 H2O (R00009, EC 1.11.1.6). Catalysed by catalase: katE (ABJ384_07805).
- Glycine => L-Serine. 5,10-Methylenetetrahydrofolate + Glycine + H2O <=> Tetrahydrofolate + L-Serine (R00945, EC 2.1.2.1). Catalysed by glycine hydroxymethyltransferase: glyA (ABJ384_05460).
- Glycine => Ammonia. Glycine + Tetrahydrofolate + NAD+ <=> 5,10-Methylenetetrahydrofolate + Ammonia + CO2 + NADH + H+ (R01221, EC 1.4.1.27). Catalysed by glycine cleavage system H protein: gcvH (ABJ384_07320).
- Acetyl-CoA + Oxaloacetate <=> Citrate. Citrate + CoA <=> Acetyl-CoA + H2O + Oxaloacetate (R00351, EC 2.3.3.1, 2.3.3.5). Catalysed by citrate synthase: gltA (ABJ384_10795); 2-methylcitrate synthase: prpC (ABJ384_06790).
- L-Glutamate => L-Glutamine. ATP + L-Glutamate + Ammonia <=> ADP + Orthophosphate + L-Glutamine (R00253, EC 6.3.1.2). Catalysed by glutamine synthetase: glnA (ABJ384_04640), glnT (ABJ384_15325).
- N-Formylderivatives => Formate. 10-Formyltetrahydrofolate + H2O <=> Formate + Tetrahydrofolate (R00944, EC 3.5.1.10). Catalysed by formyltetrahydrofolate deformylase: purU (ABJ384_12620), purU (ABJ384_15370), purU (ABJ384_15390).

[Modules complete in this genome]
- Glyoxylate cycle (M00012)
